One subsystem of Model Exported from COBRA Toolbox (egreen18/LrGG_GEM), a genome-scale metabolic model of an organism or community that the file does not name: 3 reactions and 4 genes.
The model file names no subsystems; reactions are grouped by the subsystem or pathway that their identifiers have in BiGG, VMH, KEGG or MetaCyc, so a group may be only a fragment of its pathway.

1. FMN reductase  NADPH dependent
   H+ + NADPH + FMN => NADP+ + Flavin mononucleotide reduced  (cytosol)
   Genes: COBRAProtein264 [lcl_NC_013198_1_prot_WP_005685999_1_1886]

2. Menaquinol oxidase  71 protons
   0.5 O2 [cytosol] + 2 H+ [cytosol] + Menaquinol 7 [cytosol] => H2O [cytosol] + 2 H+ [extracellular space] + Menaquinone 7 [cytosol]
   Genes: COBRAProtein189 [lcl_NC_013198_1_prot_WP_005684670_1_2151] and COBRAProtein190 [lcl_NC_013198_1_prot_WP_014569980_1_2150]

3. NADH dehydrogenase  Menaquinone 7  no proton
   H+ + NADH + Menaquinone 7 => NAD+ + Menaquinol 7  (cytosol)
   Genes: COBRAProtein476 [lcl_NC_013198_1_prot_WP_005685266_1_2476]

Subsystem: Membrane bioenergetics